Nitrogen metabolism in Escherichia coli EC1738
Subsystem of AGORA2 Escherichia coli EC1738, a genome-scale metabolic model of Escherichia coli EC1738, version 2.01. It holds 7 reactions and 6 genes.

1. carbamate hydro-lyase (CBMTHL), EC 4.2.1.104
   Cyanate + H2O => Carbamate  (cytosol)
   Genes: ECEC1738_RS22015 or WP_000616247.1

2. carbamate hydro-lyase (CBMTHL2), EC 4.2.1.104
   Carbamate + 2 H+ <=> CO2 + Ammonium  (cytosol)
   Genes: ECEC1738_RS22015 or WP_000616247.1

3. Cyanate C-N-lyase (CYNTCNL)
   Cyanate + H+ + Bicarbonate <=> Carbamate + CO2  (cytosol)
   Genes: ECEC1738_RS22015 or WP_000616247.1

4. NADH:hydroxylamine oxidoreductase (HAMNOR)
   H2O + NAD+ + Ammonium <=> 2 H+ + Hydroxylamine + NADH  (cytosol)
   Genes: WP_000458817.1 or ECEC1738_RS19870

5. nitric oxide dioxygenase (NODOx), EC 1.14.12.17
   NADH + 2 Nitric oxide + 2 O2 => H+ + NAD+ + 2 Nitrate  (cytosol)
   Genes: 1005535.3.3567_88.peg

6. nitric oxide dioxygenase (NODOy), EC 1.14.12.17
   NADPH + 2 Nitric oxide + 2 O2 => H+ + NADP+ + 2 Nitrate  (cytosol)
   Genes: 1005535.3.3567_88.peg

7. Ureidoglycolate hydrolase (UGLYCH), EC 3.5.3.19
   H2O + 2 H+ + (-)-Ureidoglycolate => CO2 + glyoxylate + 2 Ammonium  (cytosol)
   Genes: ECEC1738_RS21155

Genes: ECEC1738_RS22015, WP_000616247.1, WP_000458817.1, ECEC1738_RS19870, 1005535.3.3567_88.peg, ECEC1738_RS21155